Lipoic acid metabolism in Clostridium sticklandii (strain ATCC 12662 / DSM 519 / JCM 1433 / NCIB 10654)
Subsystem of Path2Models BMID000000140402, a genome-scale metabolic model of Clostridium sticklandii (strain ATCC 12662 / DSM 519 / JCM 1433 / NCIB 10654). It holds 4 reactions and 4 genes.
The model assigns no subsystems; reactions are grouped by the KEGG pathway of their KEGG reaction, so a group may be only a fragment of its pathway. Arrows are two-way because the pipeline did not curate directions.

1. octanoyl-[acp]:sulfur sulfurtransferase (MNXR60507_i), EC 2.8.1.8
   2 5'-deoxyadenosine + 2 L-methionine zwitterion + Lipoyl-[acp] <=> 2 S-adenosyl-L-methionine + 2 a sulfur acceptor + octanoyl-[acyl-carrier protein]  (intracellular)
   Genes: CLOST_2088

2. protein N6-(octanoyl)lysine:sulfur sulfurtransferase (MNXR60506_i), EC 2.8.1.8
   2 5'-deoxyadenosine + 2 L-methionine zwitterion + a [lipoyl-carrier protein] N6-lipoyl-L-lysine <=> 2 S-adenosyl-L-methionine + Protein N6-(octanoyl)lysine + 2 a sulfur acceptor  (intracellular)
   Genes: CLOST_2088

3. R07771 (MNXR60509_i), EC 2.7.7.63
   AMP + a [lipoyl-carrier protein] N6-lipoyl-L-lysine <=> lipoyl-AMP(1-) + apoprotein  (intracellular)
   Genes: CLOST_2072

4. ATP:lipoate adenylyltransferase (MNXR8719_i), EC 2.7.7.63
   H(+) + lipoate + ATP <=> diphosphate(3-) + lipoyl-AMP(1-)  (intracellular)
   Genes: CLOST_2072 or MetaCyc_GJE9_2137_MONOMER or MetaCyc_GJE9_2152_MONOMER

Genes: CLOST_2088, CLOST_2072, MetaCyc_GJE9_2137_MONOMER, MetaCyc_GJE9_2152_MONOMER